One subsystem of BPE_RA10 (Devlin-Moyer/macaw), a genome-scale metabolic model of an organism or community that the file does not name: 3 reactions and 5 genes.

1. malate dehydrogenase (oxaloacetate-decarboxylating) (NADP+), EC 1.1.1.40
   (S)-malate + NADP+ => CO2 + NADPH + pyruvate  (system)
   Genes: BP1064 or BP1120 or BP3456

2. alanine:2-oxoglutarate aminotransferase;alanine aminotransferase;L-alanine:2-oxoglutarate aminotransferase;alanine transaminase;glutamatemdashpyruvate aminotransferase, EC 2.6.1.2
   2-oxoglutarate + L-alanine <=> L-glutamate + pyruvate  (system)
   Genes: BP2785

3. carbonate dehydratase;beta-carbonic anhydrase, EC 4.2.1.1
   hydrogencarbonate + H+ <=> CO2 + H2O  (system)
   Genes: BP3425
   Evidence: PMID 2433278

Genes: BP1064, BP1120, BP3456, BP3425, BP2785

Subsystem: C4 photosynthetic carbon assimilation cycle, PEPCK type